One subsystem of EMBL GEMs Mycoplasma pneumoniae M129, a genome-scale metabolic model of Mycoplasma pneumoniae M129: 4 reactions and 1 gene.
The model file names no subsystems; reactions are grouped by the subsystem or pathway that their identifiers have in BiGG, VMH, KEGG or MetaCyc, so a group may be only a fragment of its pathway.

1. Hydrogen sulfide oxidation
   Hydrogen sulfide + 2 O2 → 2 H+ + Sulfate  (cytosol)

2. Magnesium (Mg+2) transport in/out via proton antiport (periplasm)
   2 H+ [cytosol] + Magnesium [periplasm] ⇌ Magnesium [cytosol] + 2 H+ [periplasm]

3. Magnesium (Mg+2) ABC transporter (ubtake, periplasm), EC 3.6.3.2
   ATP [cytosol] + H2O [cytosol] + Magnesium [periplasm] → ADP [cytosol] + H+ [cytosol] + Magnesium [cytosol] + Phosphate [cytosol]
   Genes: NP_109897.1

4. Ammonia reversible transport (periplasm)
   Ammonium [periplasm] ⇌ Ammonium [cytosol]
   Genes: none (spontaneous)

Subsystem: Inorganic Ion Transport and Metabolism